Geraniol degradation in Echinicola vietnamensis (strain DSM 17526 / LMG 23754 / KMM 6221)
Subsystem of Path2Models BMID000000142175, a genome-scale metabolic model of Echinicola vietnamensis (strain DSM 17526 / LMG 23754 / KMM 6221). It holds 1 reaction and 1 gene.
The model assigns no subsystems; reactions are grouped by the KEGG pathway of their KEGG reaction, so a group may be only a fragment of its pathway. Arrows are two-way because the pipeline did not curate directions.

1. 3-hydroxy-3-(4-methylpent-3-en-1-yl)glutaryl-CoA acetate-lyase (7-methyl-3-oxooct-6-enoyl-CoA-forming), EC 4.1.3.26, 4.1.3.4
   4 H(+) + acetate + 7-methyl-3-oxooct-6-enoyl-CoA OK <-> 4 H(+) + 3-hydroxy-3-(4-methylpent-3-en-1-yl)glutaryl-CoA(5-)  (intracellular)
   Genes: Echvi_3855
   KEGG R08090